Aminobenzoate degradation in an organism or community that the file does not name
Subsystem of S77_minglc_871_04-11-2021 (andreas-wagner-uzh/community-assembly-2022), a genome-scale metabolic model of an organism or community that the file does not name. It holds 8 reactions.
The model file names no subsystems; reactions are grouped by the subsystem or pathway that their identifiers have in BiGG, VMH, KEGG or MetaCyc, so a group may be only a fragment of its pathway.

reaction | equation | compartment | EC | gene rule | PMID
phenol,NADPH:oxogen oxidoreductase (2-hydroxylating) | NADPH + O2 + H+ + Phenol => H2O + NADP + Catechol | cytosol | - | - | -
Anthranilate,NADH:oxygen oxidoreductase (1,2-hydroxylating, | NADH + O2 + H+ + anth => NAD + CO2 + NH3 + Catechol | cytosol | - | - | -
Phenylphosphate synthase | H2O + ATP + Phenol => Phosphate + AMP + Phenylphosphate | cytosol | - | - | -
vanillin:NAD oxidoreductase | NADH + H+ + Vanillate => H2O + NAD + Vanillin | cytosol | - | - | -
rxn04667 | H2O + p-Aminophenol => NH3 + 2 H+ + Chinone | cytosol | - | - | -
4-Hydroxybenzoate carboxy-lyase | CO2 + Phenol => 4hbz | cytosol | - | - | -
benzoylformate carboxy-lyase | Benzoylformate => CO2 + Benzaldehyde | cytosol | - | - | -
rxn03865 | 2 H+ + Anthranilyl-CoA => NH3 + Benzoyl-CoA | cytosol | - | - | -